One subsystem of AGORA2 Burkholderia cenocepacia H111, a genome-scale metabolic model of Burkholderia cenocepacia H111, version 2.01: 9 reactions and 11 genes.

- Fe2+ + Protoporphyrin → 2 H+ + Protoheme in the cytosol. Ferrochelatase, Cytosol, encoded by I35_RS03080. MetaNetX MNXR70157.
- Farnesyl diphosphate + H2O + Protoheme → Heme O + Diphosphate in the cytosol. Heme O synthase (EC 2.5.1.-), encoded by I35_RS14535. MetaNetX MNXR83103.
- L-Glutamate 1-semialdehyde ⇌ 5-Amino-4-oxopentanoate in the cytosol. glutamate-1-semialdehyde aminotransferase (EC 5.4.3.8), encoded by I35_RS04115. MetaNetX MNXR2422.
- 2 5-Amino-4-oxopentanoate → 2 H2O + H+ + Porphobilinogen in the cytosol. Porphobilinogen Synthase (EC 4.2.1.24), encoded by I35_RS01335. Rhea 24067; KEGG R00036; MetaNetX MNXR103095.
- H2O + 4 Porphobilinogen → Hydroxymethylbilane + 4 Ammonium in the cytosol. Hydroxymethylbilane Synthase (EC 2.5.1.61, 4.3.1.8), encoded by I35_RS12470. Rhea 13188; KEGG R00084; MetaNetX MNXR100658.
- Hydroxymethylbilane → H2O + Uroporphyrinogen III in the cytosol. Uroporphyrinogen-Iii Synthase (EC 4.2.1.75), encoded by I35_RS12465 or (WP_006497854.1 or WL90_RS25900 [WP_006487726.1] or I35_RS20890). KEGG R03165; MetaNetX MNXR105139.
- 4 H+ + Uroporphyrinogen III → 4 CO2 + Coproporphyrinogen III in the cytosol. Uroporphyrinogen Decarboxylase (Uroporphyrinogen Iii) (EC 4.1.1.37), encoded by I35_RS00205. KEGG R03197; MetaNetX MNXR105140.
- Coproporphyrinogen III + 2 H+ + O2 → 2 CO2 + 2 H2O + Protoporphyrinogen IX in the cytosol. Coproporphyrinogen Oxidase (O2 Required) (EC 1.3.3.3), encoded by I35_RS11610. Rhea 18260; KEGG R03220; MetaNetX MNXR96880.
- UroporphyrinogenI + 4 H+ → 4 CO2 + Coproporphyrinogen I in the cytosol. uroporphyrinogen decarboxylase (uroporphyrinogen I) (EC 4.1.1.37), encoded by I35_RS00205. MetaNetX MNXR5289.

Genes: I35_RS11610, I35_RS03080, I35_RS04115, I35_RS14535, I35_RS12470, I35_RS01335, I35_RS12465, WP_006497854.1, WL90_RS25900, I35_RS20890, I35_RS00205

Subsystem: Heme synthesis